Amino Acid Metabolism in Cryptobacterium curtum DSM 15641
Subsystem of EMBL GEMs Cryptobacterium curtum DSM 15641, a genome-scale metabolic model of Cryptobacterium curtum DSM 15641. It holds 3 reactions and 4 genes.
The model file names no subsystems; reactions are grouped by the subsystem or pathway that their identifiers have in BiGG, VMH, KEGG or MetaCyc, so a group may be only a fragment of its pathway.

1. Phenylacetate-CoA ligase (hydroxyphenylacetate), EC 6.2.1.-
   ATP + CoA + 4-Hydroxyphenylacetate → AMP + Diphosphate + 4 Hydroxyphenylacetyl CoA C29H42N7O18P3S  (cytosol)
   Genes: WP_012802671.1 or WP_012803229.1

2. Phenylacetate-CoA ligase (indoleacetate)
   ATP + CoA + Indole 3 acetate → AMP + Diphosphate + S-2-(indol-3-yl)acetyl-CoA  (cytosol)
   Genes: WP_012802671.1 or WP_012803229.1

3. Pyridoxal-5-phosphate synthase
   Glyceraldehyde 3-phosphate + L-Glutamine + Alpha-D-Ribose 5-phosphate → L-Glutamate + H+ + 3 H2O + Phosphate + Pyridoxal 5'-phosphate  (cytosol)
   Genes: WP_012803456.1 and WP_012803457.1

Genes: WP_012802671.1, WP_012803229.1, WP_012803456.1, WP_012803457.1